De Novo Triacylglycerol Biosynthesis TG(18:1(11Z)/20:4(5Z,8Z,11Z,14Z)/20:4(5Z,8Z,11Z,14Z)) (SMP0075048, PW076064)

Organism: Bos taurus
Category: Metabolic

Description:
A triglyceride (TG, triacylglycerol, TAG, or triacylglyceride) is an ester derived from glycerol and three fatty acids. Triglycerides are the main constituents of body fat in humans and other animals, as well as vegetable fat. They are also present in the blood to enable the bidirectional transference of adipose fat and blood glucose from the liver, and are a major component of human skin oils (Wikipedia). De novo biosynthesis of triglycerides is also known as the phosphatidic acid pathway, and it is mainly associated with the liver and adipose tissue. All membrane-localized enzymes are coloured dark green in the image. First, dihydroxyacetone phosphate (or glycerone phosphate) from glycolysis is used by the cytosolic enzyme glycerol-3-phosphate dehydrogenase [NAD(+)] to synthesize sn-glycerol 3-phosphate. Second, the mitochondrial outer membrane enzyme glycerol-3-phosphate acyltransferase esterifies an acyl-group to the sn-1 position of sn-glycerol 3-phosphate to form 1-acyl-sn-glycerol 3-phosphate (lysophosphatidic acid or LPA). The next three steps are localized to the endoplasmic reticulum membrane. The enzyme 1-acyl-sn-glycerol-3-phosphate acyltransferase converts LPA into phosphatidic acid (1,2-diacyl-sn-glycerol 3-phosphate) by esterifying an acyl-group to the sn-2 position of the glycerol backbone. Next, magnesium-dependent phosphatidate phosphatase catalyzes the conversion of phosphatidic acid into diacylglycerol. Last, the enzyme diacylglycerol O-acyltransferase synthesizes triacylglycerol from diacylglycerol and a fatty acyl-CoA.

Reactions:
1. NADH + Dihydroxyacetone phosphate + Hydrogen Ion => NAD + Glycerol 3-phosphate; enzyme: Glycerol-3-phosphate dehydrogenase [NAD(+)], cytoplasmic (GPD1)
2. Glycerol 3-phosphate + cis-Vaccenoyl-CoA => Coenzyme A + LPA(18:1(11Z)/0:0); enzyme: Dihydroxyacetone phosphate acyltransferase (GNPAT)
3. Transport: LPA(18:1(11Z)/0:0) [Mitochondrial Outer Membrane] => LPA(18:1(11Z)/0:0) [Endoplasmic Reticulum Membrane]
4. Arachidonyl-CoA + LPA(18:1(11Z)/0:0) => Coenzyme A + PA(18:1(11Z)/20:4(5Z,8Z,11Z,14Z)); enzyme: 1-acyl-sn-glycerol-3-phosphate acyltransferase alpha (AGPAT1)
5. Water + PA(18:1(11Z)/20:4(5Z,8Z,11Z,14Z)) => DG(18:1(11Z)/20:4(5Z,8Z,11Z,14Z)/0:0) + Phosphate; enzyme: Lipin 1 (LPIN1)
6. Arachidonyl-CoA + DG(18:1(11Z)/20:4(5Z,8Z,11Z,14Z)/0:0) => Coenzyme A + TG(18:1(11Z)/20:4(5Z,8Z,11Z,14Z)/20:4(5Z,8Z,11Z,14Z)); enzyme: Diacylglycerol O-acyltransferase 1 (DGAT1)

Linked pathways:
Glycolysis via Dihydroxyacetone phosphate

Proteins:
Glycerol-3-phosphate dehydrogenase [NAD(+)], cytoplasmic (GPD1, Q5EA88); Dihydroxyacetone phosphate acyltransferase (GNPAT, A4IF87); Lipin 1 (LPIN1, E1BPE8); Diacylglycerol O-acyltransferase 1 (DGAT1, Q8MK44); 1-acyl-sn-glycerol-3-phosphate acyltransferase alpha (AGPAT1, Q95JH2)

Metabolites:
Arachidonyl-CoA; Coenzyme A; DG(18:1(11Z)/20:4(5Z,8Z,11Z,14Z)/0:0); Dihydroxyacetone phosphate; Glycerol 3-phosphate; Hydrogen Ion; LPA(18:1(11Z)/0:0); NAD; NADH; PA(18:1(11Z)/20:4(5Z,8Z,11Z,14Z)); Phosphate; TG(18:1(11Z)/20:4(5Z,8Z,11Z,14Z)/20:4(5Z,8Z,11Z,14Z)); Water; cis-Vaccenoyl-CoA